One subsystem of . (ModelSEED/MicrobiomeNotebooks), a genome-scale metabolic model of an organism or community that the file does not name: 86 reactions and 103 genes.
The model file names no subsystems; reactions are grouped by the subsystem or pathway that their identifiers have in BiGG, VMH, KEGG or MetaCyc, so a group may be only a fragment of its pathway.

1. ADNt2r
   H+ [extracellular] + Adenosine [extracellular] ⇌ H+ [cytosol] + Adenosine [cytosol]
   Genes: MHBJAE_07990

2. Transport of dicarboxylates, extracellular, EC 2.A.56.-.-
   H+ [extracellular] + Fumarate [extracellular] ⇌ H+ [cytosol] + Fumarate [cytosol]
   Genes: MHBJAE_11520

3. Urea transport via facilitate diffusion
   Urea [extracellular] ⇌ Urea [cytosol]
   Genes: MHBJAE_11560

4. Transport of succinate, extracellular, EC 2.A.56.-.-
   Succinate [extracellular] + H+ [extracellular] ⇌ Succinate [cytosol] + H+ [cytosol]
   Genes: MHBJAE_11520

5. Lead (Pb+2) ABC transporter
   H2O [cytosol] + ATP [cytosol] + Pb [cytosol] → ADP [cytosol] + Phosphate [cytosol] + H+ [cytosol] + Pb [extracellular]
   Genes: MHBJAE_12285

6. phosphate ABC transporter permease protein
   PPi [cytosol] + H+ [cytosol] → PPi [extracellular] + H+ [extracellular]
   Genes: MHBJAE_21365

7. Na+/Proline-L symporter
   L-Proline [extracellular] + Na+ [extracellular] ⇌ L-Proline [cytosol] + Na+ [cytosol]
   Genes: MHBJAE_18800

8. Cadmium-translocating P-type ATPase, EC 3.6.3.3, 3.6.3.46, 3.A.3.-.-
   H2O [cytosol] + ATP [cytosol] + Cd2+ [cytosol] → ADP [cytosol] + Phosphate [cytosol] + H+ [cytosol] + Cd2+ [extracellular]
   Genes: MHBJAE_12285

9. cadminum transport out via antiport
   H+ [extracellular] + K+ [extracellular] + Cd2+ [cytosol] ⇌ H+ [cytosol] + K+ [cytosol] + Cd2+ [extracellular]
   Genes: MHBJAE_17120

10. INSt2r
   H+ [extracellular] + Inosine [extracellular] ⇌ H+ [cytosol] + Inosine [cytosol]
   Genes: MHBJAE_07990

11. Transport of cytidine, extracellular
   H+ [extracellular] + Cytidine [extracellular] ⇌ H+ [cytosol] + Cytidine [cytosol]
   Genes: MHBJAE_07990

12. Transport of thymidine, extracellular
   H+ [extracellular] + Thymidine [extracellular] ⇌ H+ [cytosol] + Thymidine [cytosol]
   Genes: MHBJAE_07990

13. chromate transport out via proton antiport, EC 2.A.51.-.-
   H+ [extracellular] + chromate [cytosol] ⇌ H+ [cytosol] + chromate [extracellular]
   Genes: MHBJAE_19405 or MHBJAE_19410

14. potassium irreversible transport via proton symporter, EC 2.A.37.-.-
   H+ [extracellular] + K+ [extracellular] ⇌ H+ [cytosol] + K+ [cytosol]
   Genes: MHBJAE_07270 or MHBJAE_18250 or MHBJAE_07275

15. phosphate-transporting ATPase, EC 3.6.3.27, 3.A.1.7.-, 7.3.2.1
   H2O [cytosol] + ATP [cytosol] + Phosphate [extracellular] → ADP [cytosol] + 2 Phosphate [cytosol] + H+ [cytosol]
   Genes: (MHBJAE_17495 and MHBJAE_17480 and MHBJAE_17490 and MHBJAE_17485) or MHBJAE_00975 or MHBJAE_01185 or MHBJAE_01395 or MHBJAE_01420 or MHBJAE_03625 or MHBJAE_05895 or MHBJAE_05905 or MHBJAE_06910 or MHBJAE_06915 or MHBJAE_07970 or MHBJAE_09830 or MHBJAE_11620 or MHBJAE_13895 or MHBJAE_14090 or MHBJAE_15530 or MHBJAE_16190 or MHBJAE_18950 or MHBJAE_19485

16. Transport of deoxyadenosine, extracellular
   H+ [extracellular] + Deoxyadenosine [extracellular] ⇌ H+ [cytosol] + Deoxyadenosine [cytosol]
   Genes: MHBJAE_07990 or MHBJAE_07990

17. Uridine permease
   H+ [extracellular] + Uridine [extracellular] ⇌ H+ [cytosol] + Uridine [cytosol]
   Genes: MHBJAE_07990

18. Transport of deoxycytidine, extracellular
   H+ [extracellular] + Deoxycytidine [extracellular] ⇌ H+ [cytosol] + Deoxycytidine [cytosol]
   Genes: MHBJAE_07990

19. spermidine transport via ABC system, EC 3.6.3.31
   H2O [cytosol] + ATP [cytosol] + Spermidine [extracellular] → ADP [cytosol] + Phosphate [cytosol] + H+ [cytosol] + Spermidine [cytosol]
   Genes: MHBJAE_17300 and MHBJAE_17290 and MHBJAE_17285 and MHBJAE_17295

20. D-xylose transport in via proton symport
   H+ [extracellular] + Xylose [extracellular] ⇌ H+ [cytosol] + Xylose [cytosol]
   Genes: MHBJAE_14910

21. Butyro-betaine ABC transport
   H2O [cytosol] + ATP [cytosol] + Butyro-betaine [extracellular] → ADP [cytosol] + Phosphate [cytosol] + H+ [cytosol] + Butyro-betaine [cytosol]
   Genes: MHBJAE_19485 and MHBJAE_19475 and MHBJAE_19480

22. putrescine transport via ABC system, EC 3.6.3.31
   H2O [cytosol] + ATP [cytosol] + Putrescine [extracellular] → ADP [cytosol] + Phosphate [cytosol] + H+ [cytosol] + Putrescine [cytosol]
   Genes: MHBJAE_17285 and MHBJAE_17290 and MHBJAE_17300 and MHBJAE_17295

23. D-glucuronate transport via proton symport, reversible, EC 2.A.1.14.-
   H+ [extracellular] + Glucuronate [extracellular] ⇌ H+ [cytosol] + Glucuronate [cytosol]
   Genes: MHBJAE_07335

24. Xanthine ion-coupled transport, EC 2.A.40.-.-
   H+ [extracellular] + XAN [extracellular] ⇌ H+ [cytosol] + XAN [cytosol]
   Genes: MHBJAE_20750

25. NADH dehydrogenase (ubiquinone-8 & 3.5 protons), EC 1.6.5.3
   NADH [cytosol] + 4.5 H+ [cytosol] + Ubiquinone-8 [cytosol] → NAD [cytosol] + 3.5 H+ [extracellular] + Ubiquinol-8 [cytosol]
   Genes: MHBJAE_07255 and MHBJAE_07245 and MHBJAE_07240 and MHBJAE_07225 and MHBJAE_07215 and MHBJAE_07260 and MHBJAE_07250 and MHBJAE_07220 and MHBJAE_07230 and MHBJAE_07250 and MHBJAE_07235

26. D-galacturonate transport via proton symport, reversible, EC 2.A.1.14.-
   H+ [extracellular] + D-Galacturonate [extracellular] ⇌ H+ [cytosol] + D-Galacturonate [cytosol]
   Genes: MHBJAE_07335

27. L-lactate reversible transport via proton symport
   H+ [extracellular] + L-Lactate [extracellular] ⇌ H+ [cytosol] + L-Lactate [cytosol]
   Genes: MHBJAE_10300

28. Glycine betaine transport via ABC system, EC 3.A.1.12.-
   H2O [cytosol] + ATP [cytosol] + BET [extracellular] → ADP [cytosol] + Phosphate [cytosol] + H+ [cytosol] + BET [cytosol]
   Genes: MHBJAE_19485 and MHBJAE_19475 and MHBJAE_19480

29. Inorganic phosphate transporter, EC 2.A.20.-.-
   Phosphate [cytosol] + H+ [cytosol] → Phosphate [extracellular] + H+ [extracellular]
   Genes: MHBJAE_21365

30. Proton sodium antiport
   H+ [cytosol] + Na+ [extracellular] ⇌ H+ [extracellular] + Na+ [cytosol]
   Genes: MHBJAE_16465 or MHBJAE_05360 or MHBJAE_09335 or MHBJAE_14045 or MHBJAE_19570 or MHBJAE_16465

31. phosphonate-transporting ATPase, EC 3.6.3.28, 7.3.2.2
   H2O [cytosol] + ATP [cytosol] + Phosphonate [extracellular] → ADP [cytosol] + Phosphate [cytosol] + H+ [cytosol] + Phosphonate [cytosol]
   Genes: MHBJAE_10245 or MHBJAE_12360 or MHBJAE_14090 or MHBJAE_14100 or MHBJAE_15485 or MHBJAE_18075

32. manganese transport in via proton symport, EC 2.A.55.-.-
   Mn2+ [extracellular] + H+ [extracellular] → Mn2+ [cytosol] + H+ [cytosol]
   Genes: MHBJAE_16500

33. Guanosine ion-coupled transport
   H+ [extracellular] + Guanosine [extracellular] ⇌ H+ [cytosol] + Guanosine [cytosol]
   Genes: MHBJAE_07990

34. arsenobetaine transport in via ABC system
   H2O [cytosol] + ATP [cytosol] + ARSENOBETAINE [extracellular] → ADP [cytosol] + Phosphate [cytosol] + H+ [cytosol] + ARSENOBETAINE [cytosol]
   Genes: MHBJAE_19485 and MHBJAE_19475 and MHBJAE_19480

35. D-malate transport in via proton symport
   H+ [extracellular] + D-Malate [extracellular] ⇌ H+ [cytosol] + D-Malate [cytosol]
   Genes: MHBJAE_11520

36. phosphate transport in/out via three Na+ symporter, EC 2.A.58.-.-
   Phosphate [extracellular] + 3 Na+ [extracellular] → Phosphate [cytosol] + 3 Na+ [cytosol]
   Genes: MHBJAE_02370

37. Crotono-betaine ABC transport
   H2O [cytosol] + ATP [cytosol] + crotonobetaine [extracellular] → ADP [cytosol] + Phosphate [cytosol] + H+ [cytosol] + crotonobetaine [cytosol]
   Genes: MHBJAE_19485 and MHBJAE_19475 and MHBJAE_19480

38. magnesium transport in/out via permease (no H+), EC 1.A.35.-.-
   Mg [cytosol] ⇌ Mg [extracellular]
   Genes: MHBJAE_06830 or MHBJAE_04650 or MHBJAE_08975

39. L-fucose transport via proton symport
   H+ [extracellular] + L-Fucose [extracellular] ⇌ H+ [cytosol] + L-Fucose [cytosol]
   Genes: MHBJAE_04545

40. sulfate transport in via proton symport, EC 2.A.53.-.-
   Sulfate [extracellular] + H+ [extracellular] ⇌ Sulfate [cytosol] + H+ [cytosol]
   Genes: MHBJAE_03670

41. Vitamin ABC transport
   H2O [cytosol] + ATP [cytosol] + Vitamin B12 [extracellular] → ADP [cytosol] + Phosphate [cytosol] + H+ [cytosol] + Vitamin B12 [cytosol]
   Genes: (MHBJAE_08785 or MHBJAE_14275 or MHBJAE_16195) and (MHBJAE_14280 or MHBJAE_16190) and (MHBJAE_08790 or MHBJAE_14270 or MHBJAE_16200)

42. Uracil permease, EC 2.A.40.-.-
   H+ [extracellular] + Uracil [extracellular] ⇌ H+ [cytosol] + Uracil [cytosol]
   Genes: MHBJAE_14050 or MHBJAE_14050

43. L-lysine transport out via proton antiport reversible
   L-Lysine [cytosol] + H+ [extracellular] → L-Lysine [extracellular] + H+ [cytosol]
   Genes: MHBJAE_09105 or MHBJAE_00145 or MHBJAE_00150

44. adenine transport in via proton symport
   H+ [extracellular] + Adenine [extracellular] ⇌ H+ [cytosol] + Adenine [cytosol]
   Genes: MHBJAE_07990

45. Adenosylcobalamin transport via ABC system (periplasm), EC 3.6.3.33
   H2O [cytosol] + ATP [cytosol] + Calomide [extracellular] → ADP [cytosol] + Phosphate [cytosol] + H+ [cytosol] + Calomide [cytosol]
   Genes: (MHBJAE_08785 or MHBJAE_14275 or MHBJAE_16195) and (MHBJAE_14280 or MHBJAE_16190) and (MHBJAE_08790 or MHBJAE_14270 or MHBJAE_16200)

46. deoxyuridine transport in via proton symport (periplasm)
   H+ [extracellular] + Deoxyuridine [extracellular] ⇌ H+ [cytosol] + Deoxyuridine [cytosol]
   Genes: MHBJAE_07990

47. K(+)-importing ATPase, EC 3.6.3.10, 3.6.3.12, 7.2.2.d
   H2O [cytosol] + ATP [cytosol] + K+ [extracellular] → ADP [cytosol] + Phosphate [cytosol] + H+ [cytosol] + K+ [cytosol]
   Genes: MHBJAE_06010 and MHBJAE_06000 and MHBJAE_06005

48. Cob(1)alamin transport via ABC system (periplasm), EC 3.6.3.33
   H2O [cytosol] + ATP [cytosol] + Cbl [extracellular] → ADP [cytosol] + Phosphate [cytosol] + H+ [cytosol] + Cbl [cytosol]
   Genes: (MHBJAE_08785 or MHBJAE_14275 or MHBJAE_16195) and (MHBJAE_14280 or MHBJAE_16190) and (MHBJAE_08790 or MHBJAE_14270 or MHBJAE_16200) and (MHBJAE_15935 or MHBJAE_16205)

49. deoxyinosine transport in via proton symport (periplasm)
   H+ [extracellular] + Deoxyinosine [extracellular] ⇌ H+ [cytosol] + Deoxyinosine [cytosol]
   Genes: MHBJAE_07990

50. deoxyguanosine transport in via proton symport (periplasm)
   H+ [extracellular] + Deoxyguanosine [extracellular] ⇌ H+ [cytosol] + Deoxyguanosine [cytosol]
   Genes: MHBJAE_07990

51. hydrogenase (ubiquinone-8: 2 protons) (periplasm), EC 1.18.99.1
   2 H+ [cytosol] + H2 [cytosol] + Ubiquinone-8 [cytosol] → 2 H+ [extracellular] + Ubiquinol-8 [cytosol]
   Genes: MHBJAE_11640

52. Nitrate reductase (Ubiquinol-8) (periplasm), EC 1.7.99.4
   H+ [extracellular] + Nitrate [cytosol] + Ubiquinol-8 [cytosol] → H2O [cytosol] + Nitrite [cytosol] + Ubiquinone-8 [cytosol]
   Genes: MHBJAE_02075

53. Chloride/proton antiport
   H+ [cytosol] + 2 Cl- [extracellular] ⇌ H+ [extracellular] + 2 Cl- [cytosol]
   Genes: MHBJAE_08850

54. cobalt (Co+2) transport via diffusion (extracellular to periplasm)
   Co2+ [cytosol] ⇌ Co2+ [extracellular]
   Genes: MHBJAE_04650 or MHBJAE_08975

55. chloride (Cl-1) transport via diffusion (extracellular to periplasm)
   Cl- [extracellular] → Cl- [cytosol]
   Genes: MHBJAE_00280

56. Mercury (Hg+2) ABC transporter (periplasm)
   H2O [cytosol] + ATP [cytosol] + Hg2+ [cytosol] → ADP [cytosol] + Phosphate [cytosol] + H+ [cytosol] + Hg2+ [extracellular]
   Genes: MHBJAE_12285

57. rxa45615_c
   2 H+ [cytosol] + 3 Na+ [cytosol] + 2 Reducedferredoxin [cytosol] + Methanophenazine [cytosol] ⇌ 2 H+ [extracellular] + 3 Na+ [extracellular] + 2 Oxidizedferredoxin [cytosol] + Dihydromethanophenazine [cytosol]
   Genes: MHBJAE_16660 or MHBJAE_16665 or MHBJAE_16675 or MHBJAE_16655 or MHBJAE_16680 or MHBJAE_16670

58. pyruvate reversible transport via proton symport
   Pyruvate [extracellular] + H+ [extracellular] ⇌ Pyruvate [cytosol] + H+ [cytosol]

59. H2Ot5
   H2O [extracellular] ⇌ H2O [cytosol]

60. Ammonia transport via diffusion
   NH3 [extracellular] ⇌ NH3 [cytosol]

61. Tetrathionate transport in via proton symport
   H+ [extracellular] + Tetrathionate [extracellular] ⇌ H+ [cytosol] + Tetrathionate [cytosol]

62. acetate reversible transport via proton symport, EC 2.A.1.13.-
   Acetate [extracellular] + H+ [extracellular] ⇌ Acetate [cytosol] + H+ [cytosol]

63. ATP phosphohydrolase (ferric-ion-transporting), EC 3.6.3.30, 7.2.2.e
   H2O [cytosol] + ATP [cytosol] + fe3 [extracellular] → ADP [cytosol] + Phosphate [cytosol] + H+ [cytosol] + fe3 [cytosol]

64. O2 transport via diffusion
   O2 [extracellular] → O2 [cytosol]

65. Methanol diffusion
   Methanol [extracellular] ⇌ Methanol [cytosol]

66. CO2 transporter via diffusion
   CO2 [extracellular] ⇌ CO2 [cytosol]

67. ethanol transport via diffusion (extracellular to periplasm)
   Ethanol [cytosol] ⇌ Ethanol [extracellular]

68. acetaldehyde transport via diffusion (extracellular to periplasm)
   Acetaldehyde [cytosol] ⇌ Acetaldehyde [extracellular]

69. hydrogen transport via diffusion (extracellular to periplasm)
   H2 [cytosol] ⇌ H2 [extracellular]

70. D-lactate transport via proton symport (periplasm)
   H+ [extracellular] + D-Lactate [extracellular] ⇌ H+ [cytosol] + D-Lactate [cytosol]

71. (R)-Propane-1,2-diol transport via diffusion (extracellular to periplasm)
   (R)-1,2-Propanediol [cytosol] ⇌ (R)-1,2-Propanediol [extracellular]

72. h2s transport (periplasm)
   H2S [cytosol] ⇌ H2S [extracellular]

73. sulfite transport via diffusion (extracellular to periplasm)
   Sulfite [cytosol] ⇌ Sulfite [extracellular]

74. thiosulfate transport via diffusion (extracellular to periplasm)
   H2S2O3 [cytosol] ⇌ H2S2O3 [extracellular]

75. melibiose transport in via symport
   H+ [extracellular] + Melibiose [extracellular] → H+ [cytosol] + Melibiose [cytosol]

76. Copper transport via ABC system
   H2O [cytosol] + ATP [cytosol] + Cu2+ [extracellular] → ADP [cytosol] + Phosphate [cytosol] + Cu2+ [cytosol] + H+ [cytosol]
   Genes: MHBJAE_12285

77. Copper-transporting ATPase, EC 3.6.3.-, 3.6.3.4, 3.A.3.-.-
   H2O [cytosol] + ATP [cytosol] + Cu2+ [cytosol] → ADP [cytosol] + Phosphate [cytosol] + Cu2+ [extracellular] + H+ [cytosol]
   Genes: MHBJAE_12285

78. iron (II) transport via ABC system
   H2O [cytosol] + ATP [cytosol] + Fe2+ [extracellular] → ADP [cytosol] + Phosphate [cytosol] + H+ [cytosol] + Fe2+ [cytosol]
   Genes: MHBJAE_09370

79. iron (II) transport via diffusion (extracellular to periplasm)
   Fe2+ [cytosol] ⇌ Fe2+ [extracellular]
   Genes: MHBJAE_09370 or MHBJAE_09370

80. zinc transport via ABC system, EC 3.A.1.15.-, 7.2.2.s
   H2O [cytosol] + ATP [cytosol] + Zn2+ [extracellular] → ADP [cytosol] + Phosphate [cytosol] + Zn2+ [cytosol] + H+ [cytosol]
   Genes: MHBJAE_03955 and MHBJAE_03950 and MHBJAE_06565

81. ZN2t4
   Zn2+ [cytosol] + H+ [extracellular] + K+ [extracellular] ⇌ Zn2+ [extracellular] + H+ [cytosol] + K+ [cytosol]
   Genes: MHBJAE_17120

82. cytochrome-bd oxidase (2 protons translocated)
   0.5 O2 [cytosol] + 4 H+ [cytosol] + cytochrome-bd-red [cytosol] → H2O [cytosol] + 2 H+ [extracellular] + cytochrome-bd-ox [cytosol]
   Genes: MHBJAE_11645 and MHBJAE_11640

83. cytochrome-bd reductase (ubiquinol: 2 protons)
   Ubiquinol-8 [cytosol] + cytochrome-bd-ox [cytosol] → 2 H+ [extracellular] + Ubiquinone-8 [cytosol] + cytochrome-bd-red [cytosol]
   Genes: MHBJAE_11645 and MHBJAE_11640

84. cytochrome-bd reductase (menaquinol: 2 protons)
   Menaquinol 8 [cytosol] + cytochrome-bd-ox [cytosol] → 2 H+ [extracellular] + Menaquinone 8 [cytosol] + cytochrome-bd-red [cytosol]
   Genes: MHBJAE_11645 and MHBJAE_11640

85. TRANS-RXN-213.ce
   Formate [cytosol] + Oxalate [extracellular] ⇌ Formate [extracellular] + Oxalate [cytosol]
   Genes: MHBJAE_08265

86. formate transport in via proton symport
   Formate [extracellular] + H+ [extracellular] ⇌ Formate [cytosol] + H+ [cytosol]

Subsystem: Transport